L-lysine biosynthesis I in an organism or community that the file does not name
Subsystem of ecoli_k12_genome (kshitijtandon/fisabio-gapseq-workshop), a genome-scale metabolic model of an organism or community that the file does not name. It holds 10 reactions and 13 genes.

- ATP + L-Aspartate <=> ADP + 4-Phospho-L-aspartate in the cytosol. ATP:L-aspartate 4-phosphotransferase (EC 2.7.2.4), encoded by NP_414543.1 or NP_418375.1. KEGG R00480; MetaNetX MNXR96085.
- Phosphate + NADP + L-Aspartate4-semialdehyde <=> H+ + NADPH + 4-Phospho-L-aspartate in the cytosol. L-Aspartate-4-semialdehyde:NADP+ oxidoreductase (phosphorylating) (EC 1.2.1.11), encoded by NP_417891.1. KEGG R02291; MetaNetX MNXR96039.
- Pyruvate + L-Aspartate4-semialdehyde => H2O + H+ + (2S,4S)-4-Hydroxy-2,3,4,5-tetrahydrodipicolinate in the cytosol. L-Aspartate-4-semialdehyde hydro-lyase (adding pyruvate and cyclizing) (EC 4.3.3.7, 4.2.1.52), encoded by NP_416973.1.
- H+ + NADH + (2S,4S)-4-Hydroxy-2,3,4,5-tetrahydrodipicolinate => H2O + NAD + tetrahydrodipicolinate in the cytosol. 2,3,4,5-Tetrahydrodipicolinate:NAD+ oxidoreductase (EC 1.17.1.8, 1.3.1.26), encoded by NP_414572.1.
- H2O + Succinyl-CoA + tetrahydrodipicolinate => CoA + N-Succinyl-L-2-amino-6-oxopimelate in the cytosol. Succinyl-CoA:2,3,4,5-tetrahydropyridine-2,6-dicarboxylate N-succinyltransferase (EC 2.3.1.117), encoded by NP_414708.1. KEGG R04365; MetaNetX MNXR104806.
- 2-Oxoglutarate + N-Succinyl-L-2,6-diaminopimelate <=> L-Glutamate + N-Succinyl-L-2-amino-6-oxopimelate in the cytosol. N-Succinyl-L-2,6-diaminoheptanedioate:2-oxoglutarate amino-transferase (EC 2.6.1.17), encoded by NP_416262.1 or NP_417148.1 or NP_417544.5 or NP_417818.1. KEGG R04475; MetaNetX MNXR104301.
- H+ + NADPH + (2S,4S)-4-Hydroxy-2,3,4,5-tetrahydrodipicolinate => H2O + NADP + tetrahydrodipicolinate in the cytosol. 2,3,4,5-Tetrahydrodipicolinate:NADP+ oxidoreductase (EC 1.17.1.8, 1.3.1.26), encoded by NP_414572.1.
- H2O + N-Succinyl-L-2,6-diaminopimelate => Succinate + LL-2,6-Diaminopimelate in the cytosol. N-Succinyl-LL-2,6-diaminoheptanedioate amidohydrolase (EC 3.5.1.18), encoded by NP_416967.1. KEGG R02734; MetaNetX MNXR104300.
- LL-2,6-Diaminopimelate <=> meso-2,6-Diaminopimelate in the cytosol. LL-2,6-Diaminoheptanedioate 2-epimerase (EC 5.1.1.7), encoded by NP_418254.2. KEGG R02735; MetaNetX MNXR97143.
- H+ + meso-2,6-Diaminopimelate => CO2 + L-Lysine in the cytosol. meso-2,6-diaminoheptanedioate carboxy-lyase (L-lysine-forming) (EC 4.1.1.20), encoded by NP_417315.1. KEGG R00451; MetaNetX MNXR97141.